Gut microbiome atlas model msp_0193: Phosphonate and phosphinate metabolism
Organism: [Clostridium] scindens 1 (metagenomic species pangenome msp_0193)
3 reactions.
The model file names no subsystems; reactions are grouped by the subsystem or pathway that their identifiers have in BiGG, VMH, KEGG or MetaCyc, so a group may be only a fragment of its pathway.

reaction | equation | compartment | EC | gene rule | PMID
rxn00462: Phosphoenolpyruvate 2,3-phosphonomutase | Phosphoenolpyruvate → H+ + 3-Phosphonopyruvate | cytosol | 5.4.2.9 | - | -
rxn02900: (2-Aminoethyl)phosphonate:pyruvate aminotransferase | Pyruvate + Ciliatine ⇌ L-Alanine + Phosphonoacetaldehyde | cytosol | 2.6.1.37 | - | -
rxn14043: acetyl-CoA:demethylphosphinothricin N-acetyltransferase | Acetyl-CoA + Demethylphosphinothricin ⇌ CoA + N-Adpt | cytosol | 2.3.1.-, 2.3.1.183 | - | -